EMBL GEMs Tropheryma whipplei str Twist: Inorganic Ion Transport and Metabolism
Organism: Tropheryma whipplei str Twist
10 reactions and 7 genes.
The model file names no subsystems; reactions are grouped by the subsystem or pathway that their identifiers have in BiGG, VMH, KEGG or MetaCyc, so a group may be only a fragment of its pathway.

reaction | equation | compartment | EC | gene rule | PMID
MN2t3pp: Manganese (Mn+2) transport out via proton antiport (periplasm) | Mn2+ [cytosol] + H+ [periplasm] -> H+ [cytosol] + Mn2+ [periplasm] | several | - | WP_011096300.1 | -
NAt3_2pp: Sodium proton antiporter (H:NA is 2) (periplasm) | Sodium [cytosol] + 2 H+ [periplasm] -> 2 H+ [cytosol] + Sodium [periplasm] | several | - | WP_011102787.1 | -
NH4tpp: Ammonia reversible transport (periplasm) | Ammonium [periplasm] <-> Ammonium [cytosol] | several | - | none (spontaneous) | -
PIuabcpp: Phosphate transport via ABC system (uptake, periplasm) | ATP [cytosol] + H2O [cytosol] + Phosphate [periplasm] -> ADP [cytosol] + H+ [cytosol] + 2 Phosphate [cytosol] | several | 3.6.3.27 | WP_011096367.1 and WP_011102522.1 and WP_011102523.1 and WP_033799945.1 | -
COBALT2t3pp: Cobalt (Co+2) transport out via proton antiport (periplasm) | Co2+ [cytosol] + H+ [periplasm] -> H+ [cytosol] + Co2+ [periplasm] | several | - | WP_011096300.1 | -
COBALT2tpp: Cobalt transport in via permease (no H+) | Co2+ [periplasm] -> Co2+ [cytosol] | several | - | - | -
CU2abcpp: Copper (Cu+2) ABC transporter (periplasm) | ATP [cytosol] + Cu2+ [cytosol] + H2O [cytosol] -> ADP [cytosol] + H+ [cytosol] + Phosphate [cytosol] + Cu2+ [periplasm] | several | 3.6.3.4 | WP_011102794.1 | -
CU2tpp: Copper transport in via permease (no H+) | Cu2+ [periplasm] -> Cu2+ [cytosol] | several | - | - | -
NI2t3pp: Nickle (Ni+2) transport out via proton antiport (periplasm) | Nickel [cytosol] + H+ [periplasm] -> H+ [cytosol] + Nickel [periplasm] | several | - | WP_011096300.1 | -
NI2tpp: Nickel (+2) transport in via permease (no H+) | Nickel [periplasm] -> Nickel [cytosol] | several | - | - | -

Genes: WP_011096300.1, WP_011102794.1, WP_011102787.1, WP_011096367.1, WP_011102522.1, WP_011102523.1, WP_033799945.1